Nucleotide interconversion in Bifidobacterium dentium ATCC 27678
Subsystem of Bifidobacterium dentium ATCC 27678 (cgj-tang/MAMBO_MCMC_run), a genome-scale metabolic model of Bifidobacterium dentium ATCC 27678. It holds 11 reactions and 4 genes.
The model file names no subsystems; reactions are grouped by the subsystem or pathway that their identifiers have in BiGG, VMH, KEGG or MetaCyc, so a group may be only a fragment of its pathway.

reaction | equation | compartment | EC | gene rule | PMID
ADK10: adenylate kinase (dTTP) | AMP + dTTP <-> ADP + dTDP | cytosol | - | 6666666.58910.peg.287 [g39] | -
ADK11: adenylate kinase (dUTP) | AMP + dUTP <-> ADP + dUDP | cytosol | - | 6666666.58910.peg.287 [g39] | -
URIDK3: ATP:dUMP phosphotransferase | ATP + dUMP <-> ADP + dUDP | cytosol | 3.2.1.18 | 6666666.58910.peg.1765 [g474] | -
ADK5: adenylate kinase (CTP) | AMP + CTP <-> ADP + CDP | cytosol | - | 6666666.58910.peg.287 [g39] | -
ADK7: adenylate kinase (dATP) | AMP + dATP <-> ADP + dADP | cytosol | - | 6666666.58910.peg.287 [g39] | -
r0345: ATP:AMP phosphotransferase Purine metabolism EC:2.7.4.11 | ATP + dAMP(2-) <-> ADP + dADP | cytosol | 2.7.4.11 | 6666666.58910.peg.287 [g39] | -
ADK8: adenylate kinase (dCTP) | AMP + dCTP <-> ADP + dCDP | cytosol | - | 6666666.58910.peg.287 [g39] | -
ADK9: adenylate kinase (dGTP) | AMP + dGTP <-> ADP + dGDP | cytosol | - | 6666666.58910.peg.287 [g39] | -
CYTDK3: ITPcytidine 5-phosphotransferase | Cytidine + ITP(3-) -> CMP + proton + IDP(3-) | cytosol | 2.7.4.14 | 6666666.58910.peg.1892 [g158] | -
CYTDK4: UTPcytidine 5-phosphotransferase | Cytidine + UTP -> CMP + proton + UDP | cytosol | 2.7.1.48 | 6666666.58910.peg.2121 [g157] | -
UTPATPT: Uridine triphosphate:AMP phosphotransferase | AMP + UTP <-> ADP + UDP | cytosol | 2.7.4.10 | 6666666.58910.peg.287 [g39] | -